Terpenoid backbone biosynthesis in Salmonella enterica subsp enterica serovar Senftenberg str SS209
Subsystem of AGORA2 Salmonella enterica subsp enterica serovar Senftenberg str SS209, a genome-scale metabolic model of Salmonella enterica subsp enterica serovar Senftenberg str SS209, version 2.01. It holds 19 reactions and 18 genes.

- Glyceraldehyde 3-phosphate + H+ + Pyruvate -> CO2 + 1-deoxy-D-xylulose 5-phosphate in the cytosol. 1-deoxy-D-xylulose 5-phosphate synthase (EC 4.1.3.37), encoded by 1147753.3.1503.peg. MetaNetX MNXR55306.
- 1-deoxy-D-xylulose 5-phosphate + H+ + NADPH <-> 2-C-methyl-D-erythritol 4-phosphate + NADP+ in the cytosol. 1-deoxy-D-xylulose reductoisomerase, reversible (EC 1.1.1.267), encoded by SS209_RS15870 or WP_000811905.1. MetaNetX MNXR1818.
- 2-C-methyl-D-erythritol 4-phosphate + CTP + H+ -> 4-(cytidine 5-diphospho)-2-C-methyl-D-erythritol + Diphosphate in the cytosol. 2-C-methyl-D-erythritol 4-phosphate cytidylyltransferase (EC 2.7.7.60), encoded by SS209_RS22280 or WP_000741642.1. MetaNetX MNXR69431.
- 4-(cytidine 5-diphospho)-2-C-methyl-D-erythritol + ATP -> 2-phospho-4-(cytidine 5-diphospho)-2-C-methyl-D-erythritol + ADP + H+ in the cytosol. 4-(cytidine 5-diphospho)-2-C-methyl-D-erythritol kinase (EC 2.7.1.148), encoded by SS209_RS20860. MetaNetX MNXR1102.
- 2-phospho-4-(cytidine 5-diphospho)-2-C-methyl-D-erythritol -> 2-C-methyl-D-erythritol 2,4-cyclodiphosphate + CMP in the cytosol. 2-C-methyl-D-erythritol 2,4-cyclodiphosphate synthase (EC 4.6.1.12), encoded by SS209_RS22275 or WP_001219244.1. MetaNetX MNXR3474.
- 2-C-methyl-D-erythritol 2,4-cyclodiphosphate + NADH -> 1-hydroxy-2-methyl-2-(E)-butenyl 4-diphosphate + H2O + NAD+ in the cytosol. 2C-methyl-D-erythritol 2,4 cyclodiphosphate dehydratase (EC 1.17.7.1), encoded by SS209_RS16870. MetaNetX MNXR55700.
- 1-hydroxy-2-methyl-2-(E)-butenyl 4-diphosphate + H+ + NADH -> Dimethylallyl diphosphate + H2O + NAD+ in the cytosol. 1-hydroxy-2-methyl-2-(E)-butenyl 4-diphosphate reductase (dmpp) (EC 1.17.1.2), encoded by SS209_RS27445 or WP_001166422.1. MetaNetX MNXR68731.
- Aspulvinone E + 2 Dimethylallyl diphosphate <-> Aspulvinone H + 2 Diphosphate in the cytosol. Dimethylallyl-diphosphate:aspulvinone-E dimethylallyltransferase, encoded by SS209_RS24850.
- 1-hydroxy-2-methyl-2-(E)-butenyl 4-diphosphate + H+ + NADPH <-> Dimethylallyl diphosphate + H2O + NADP+ in the cytosol. 4-hydroxy-3-methylbut-2-enyl diphosphate reductase (NADP), reversible (EC 1.17.1.2), encoded by SS209_RS27445 or WP_001166422.1. MetaNetX MNXR71767.
- Dimethylallyl diphosphate + Leachianone G <-> Diphosphate + Sophoraflavanone G in the cytosol. dimethylallyl-diphosphate:leachianone-G 2-dimethylallyltransferase, encoded by SS209_RS24210.
- Dimethylallyl diphosphate + Naringenin <-> Flavaprenin + Diphosphate in the cytosol. dimethylallyl-diphosphate:naringenin 8-dimethylallyltransferase, encoded by SS209_RS18815 or WP_000139639.1.
- 1-hydroxy-2-methyl-2-(E)-butenyl 4-diphosphate + H+ + NADH -> H2O + Isopentenyl diphosphate + NAD+ in the cytosol. 1-hydroxy-2-methyl-2-(E)-butenyl 4-diphosphate reductase (ipdp) (EC 1.17.1.2), encoded by SS209_RS27445 or WP_001166422.1. MetaNetX MNXR55660.
- 2-trans,6-trans,10-trans-geranylgeranyl diphosphate(3-) + Isopentenyl diphosphate -> all-trans-Pentaprenyl diphosphate + Diphosphate in the cytosol. geranylgeranyltranstransferase (EC 2.5.1.81), encoded by WP_001047354.1 or SS209_RS26410. MetaNetX MNXR71442.
- Isopentenyl diphosphate + all-trans-Pentaprenyl diphosphate -> all-trans-Hexaprenyl diphosphate + Diphosphate in the cytosol. trans-pentaprenyltranstransferase (EC 2.5.1.90), encoded by SS209_RS26410 or WP_001047354.1. MetaNetX MNXR74519.
- all-trans-Hexaprenyl diphosphate + Isopentenyl diphosphate -> all-trans-Heptaprenyl diphosphate + Diphosphate in the cytosol. trans-hexaprenyltranstransferase (EC 2.5.1.30), encoded by WP_001047354.1 or SS209_RS26410. MetaNetX MNXR69238.
- all-trans-Heptaprenyl diphosphate + Isopentenyl diphosphate -> all-trans-Octaprenyl diphosphate + Diphosphate in the cytosol. all-trans-Heptaprenyltransferase (EC 2.5.1.90), encoded by WP_001047354.1 or SS209_RS26410. MetaNetX MNXR74518.
- 1-hydroxy-2-methyl-2-(E)-butenyl 4-diphosphate + H+ + NADPH -> H2O + Isopentenyl diphosphate + NADP+ in the cytosol. isopentenyl-diphosphateNAD(P)+ oxidoreductase (EC 1.17.1.2), encoded by WP_001166422.1 or SS209_RS27445. MetaNetX MNXR57060.
- H2O + O2 + Prenyl-L-cysteine -> L-cysteine + Hydrogen peroxide + Prenal in the cytosol. S-prenyl-L-cysteine:oxygen oxidoreductase, encoded by WP_000051466.1.
- 4-hydroxybenzoate + all-trans-Nonaprenyl diphosphate; solanesyl diphosphate <-> Nonaprenyl-4-hydroxybenzoate + Diphosphate in the cytosol. solanesyl-diphosphate:4-hydroxybenzoate nonaprenyltransferase, encoded by SS209_RS24850.

Genes: SS209_RS20860, SS209_RS24850, SS209_RS27445, WP_001166422.1, SS209_RS15870, WP_000811905.1, 1147753.3.1503.peg, WP_001047354.1, SS209_RS26410, SS209_RS24210, SS209_RS16870, SS209_RS22275, WP_001219244.1, SS209_RS22280, WP_000741642.1, SS209_RS18815, WP_000139639.1, WP_000051466.1